AGORA2 Escherichia coli O104 H4 str C236 11: Plant polysaccharide degradation
Organism: Escherichia coli O104 H4 str C236 11
6 reactions and 6 genes.

- Apigenin 7-O-beta-D-glucoside + UDP-apiose <-> Apigenin 7-O-[beta-D-apiosyl-(1->2)-beta-D-glucoside] + H+ + UDP in the cytosol. UDP-apiose:apigenin 7-O-beta-D-glucoside 2-O-beta-D-apiofuranosyltransferase, encoded by EUBG_RS21670.
- L-arabinose + ATP <-> ADP + beta-L-Arabinose 1-phosphate in the cytosol. ATP:L-arabinose 1-phosphotransferase, encoded by EUBG_RS01940 or WP_000144117.1.
- H2O + Melibiose -> D-Galactose + D-glucose in the cytosol. a-galactosidase (melibiose) (EC 3.2.1.22), encoded by EUBG_RS00880.
- H2O + Stachyose <-> D-Galactose + Raffinose in the cytosol. a-galactosidase (stachyose) (EC 3.2.1.22), encoded by EUBG_RS00880.
- H2O + Raffinose -> D-Galactose + Sucrose in the cytosol. Raffinose galactohydrolase (EC 3.2.1.22), encoded by EUBG_RS00880.
- H2O + Sucrose -> D-Fructose + D-glucose in the cytosol. sucrose hydrolyzing enzyme (EC 3.2.1.26), encoded by WP_000649004.1 or EUBG_RS20215.